Cardiolipin Biosynthesis CL(10:0/10:0/a-17:0/i-19:0) (SMP0597367)

Organism: Rattus norvegicus
Category: Metabolite Pathway / Metabolic
Propagated by homology from SMP0175651

Summary
Cardiolipin (CL) is an important component of the inner mitochondrial membrane where it constitutes about 20% of the total lipid composition. It is essential for the optimal function of numerous enzymes that are involved in mitochondrial energy metabolism (Wikipedia). Cardiolipin biosynthesis occurs mainly in the mitochondria, but there also exists an alternative synthesis route for CDP-diacylglycerol that takes place in the endoplasmic reticulum. This second route may supplement this pathway. All membrane-localized enzymes are coloured dark green in the image. First, dihydroxyacetone phosphate (or glycerone phosphate) from glycolysis is used by the cytosolic enzyme glycerol-3-phosphate dehydrogenase [NAD(+)] to synthesize sn-glycerol 3-phosphate. Second, the mitochondrial outer membrane enzyme glycerol-3-phosphate acyltransferase esterifies an acyl-group to the sn-1 position of sn-glycerol 3-phosphate to form 1-acyl-sn-glycerol 3-phosphate (lysophosphatidic acid or LPA). Third, the enzyme 1-acyl-sn-glycerol-3-phosphate acyltransferase converts LPA into phosphatidic acid (PA or 1,2-diacyl-sn-glycerol 3-phosphate) by esterifying an acyl-group to the sn-2 position of the glycerol backbone. PA is then transferred to the inner mitochondrial membrane to continue cardiolipin synthesis. Fourth, magnesium-dependent phosphatidate cytidylyltransferase catalyzes the conversion of PA into CDP-diacylglycerol. Fifth, CDP-diacylglycerol--glycerol-3-phosphate 3-phosphatidyltransferase synthesizes phosphatidylglycerophosphate (PGP). Sixth, phosphatidylglycerophosphatase and protein-tyrosine phosphatase dephosphorylates PGP to form phosphatidylglycerol (PG). Last, cardiolipin synthase catalyzes the synthesis of cardiolipin by transferring a phosphatidyl group from a second CDP-diacylglycerol to PG. It requires a divalent metal cation cofactor.

References
PMID 15057822, PMID 22673903, PMID 15489334, PMID 15632090